One subsystem of bin_001 (David-Lee86/min-com-choc), a genome-scale metabolic model of an organism or community that the file does not name: 4 reactions and 3 genes.

- galactarate → 5-dehydro-4-deoxy-D-glucarate + H2O in the cytosol. D-galactarate hydro-lyase, no gene assigned.
- 5-dehydro-4-deoxy-D-glucarate ⇌ pyruvate + tartronate semialdehyde in the cytosol. 5-Dehydro-4-deoxy-D-glucarate tartronate-semialdehyde-lyase, no gene assigned.
- tartronate semialdehyde + NAD(P)H + H+ → D-glycerate + NAD(P)+ in the cytosol. (R)-Glycerate:NAD+ oxidoreductase, encoded by bin_001_contig8_470152_471051_+.
- D-glycerate + ATP → H+ + 2-phospho-D-glycerate + ADP in the cytosol. glycerate kinase, encoded by (bin_001_contig19_86002_86487_+) or (bin_001_contig19_85347_86000_+).

Subsystem: D-galactarate degradation I